Reactions with no subsystem in Burkholderia cepacia ATCC 25416 (part 2 of 2)
Subsystem of KBase model GCF_001411495.1, a genome-scale metabolic model of Burkholderia cepacia ATCC 25416. It holds 232 reactions and 279 genes.

reaction | equation | compartment | EC | gene rule | PMID
8-methyl-3-hydroxy-decanoyl-ACP hydro-lyase | 8-methyl-3-hydroxy-decanoyl-ACP → H2O + 8-methyl-trans-dec-2-enoyl-ACP | cytosol | 4.2.1.0 | - | -
8-methyl-trans-dec-2-enoyl-ACP:NAD+ oxidoreductase (A-specific) | NADH + H+ + 8-methyl-trans-dec-2-enoyl-ACP → NAD + 8-methyl-decanoyl-ACP | cytosol | 1.3.1.0 | APZ15_RS21870 | -
8-methyl-decanoyl-ACP:malonyl-[acyl-carrier-protein] C-acyltransferase (decarboxylating) | Malonyl-acyl-carrierprotein- + 8-methyl-decanoyl-ACP → CO2 + ACP + 10-methyl-3-oxo-dodecanoyl-ACP | cytosol | 2.3.1.0 | APZ15_RS21940 and APZ15_RS09330 and APZ15_RS09310 | -
10-methyl-3-oxo-dodecanoyl-ACP:NADP+ oxidoreductase | NADPH + H+ + 10-methyl-3-oxo-dodecanoyl-ACP ⇌ NADP + 10-methyl-3-hydroxy-dodecanoyl-ACP | cytosol | 1.1.1.0 | APZ15_RS37460 and APZ15_RS31085 and APZ15_RS34205 and APZ15_RS37465 and APZ15_RS09320 and APZ15_RS31375 and APZ15_RS37420 and APZ15_RS13255 and APZ15_RS35820 and APZ15_RS21260 | -
10-methyl-3-hydroxy-dodecanoyl-ACP hydro-lyase | 10-methyl-3-hydroxy-dodecanoyl-ACP → H2O + 10-methyl-trans-dodec-2-enoyl-ACP | cytosol | 4.2.1.0 | - | -
10-methyl-trans-dodec-2-enoyl-ACP:NAD+ oxidoreductase (A-specific) | NADH + H+ + 10-methyl-trans-dodec-2-enoyl-ACP → NAD + 10-methyl-dodecanoyl-ACP | cytosol | 1.3.1.0 | APZ15_RS21870 | -
10-methyl-dodecanoyl-ACP:malonyl-[acyl-carrier-protein] C-acyltransferase (decarboxylating) | Malonyl-acyl-carrierprotein- + 10-methyl-dodecanoyl-ACP → CO2 + ACP + 12-methyl-3-oxo-tetra-decanoyl-ACP | cytosol | 2.3.1.0 | APZ15_RS09330 and APZ15_RS21940 and APZ15_RS09310 | -
12-methyl-3-oxo-tetra-decanoyl-ACP:NADP+ oxidoreductase | NADPH + H+ + 12-methyl-3-oxo-tetra-decanoyl-ACP ⇌ NADP + 12-methyl-3-hydroxy-tetra-decanoyl-ACP | cytosol | 1.1.1.0 | APZ15_RS21260 and APZ15_RS37460 and APZ15_RS31085 and APZ15_RS34205 and APZ15_RS35820 and APZ15_RS31375 and APZ15_RS09320 and APZ15_RS37420 and APZ15_RS13255 and APZ15_RS37465 | -
12-methyl-3-hydroxy-tetra-decanoyl-ACP hydro-lyase | 12-methyl-3-hydroxy-tetra-decanoyl-ACP → H2O + 12-methyl-trans-tetra-dec-2-enoyl-ACP | cytosol | 4.2.1.0 | - | -
12-methyl-trans-tetra-dec-2-enoyl-ACP:NAD+ oxidoreductase (A-specific) | NADH + H+ + 12-methyl-trans-tetra-dec-2-enoyl-ACP → NAD + 12-methyl-tetra-decanoyl-ACP | cytosol | 1.3.1.0 | APZ15_RS21870 | -
12-methyl-tetra-decanoyl-ACP:malonyl-[acyl-carrier-protein] C-acyltransferase (decarboxylating) | Malonyl-acyl-carrierprotein- + 12-methyl-tetra-decanoyl-ACP → CO2 + ACP + 14-methyl-3-oxo-hexa-decanoyl-ACP | cytosol | 2.3.1.0 | APZ15_RS21940 and APZ15_RS09330 and APZ15_RS09310 | -
14-methyl-3-oxo-hexa-decanoyl-ACP:NADP+ oxidoreductase | NADPH + H+ + 14-methyl-3-oxo-hexa-decanoyl-ACP ⇌ NADP + 14-methyl-3-hydroxy-hexa-decanoyl-ACP | cytosol | 1.1.1.0 | APZ15_RS21260 and APZ15_RS37460 and APZ15_RS31085 and APZ15_RS34205 and APZ15_RS31375 and APZ15_RS09320 and APZ15_RS37465 and APZ15_RS35820 and APZ15_RS13255 and APZ15_RS37420 | -
14-methyl-3-hydroxy-hexa-decanoyl-ACP hydro-lyase | 14-methyl-3-hydroxy-hexa-decanoyl-ACP → H2O + 14-methyl-trans-hexa-dec-2-enoyl-ACP | cytosol | 4.2.1.0 | - | -
14-methyl-trans-hexa-dec-2-enoyl-ACP:NAD+ oxidoreductase (A-specific) | NADH + H+ + 14-methyl-trans-hexa-dec-2-enoyl-ACP → NAD + 14-methyl-hexa-decanoyl-ACP | cytosol | 1.3.1.0 | APZ15_RS21870 | -
anteisoheptadecanoyl-lipoteichoic acid synthesis (n=24), linked, N-acetylglucosamine substituted | 24 UDP-N-acetylglucosamine + Anteisoheptadecanoyllipoteichoic acid (n=24), linked, unsubstituted ⇌ 24 UDP + Anteisoheptadecanoyllipoteichoic acid (n=24), linked, N-acetyl-D-glucosamine | cytosol | 2.7.8.- | APZ15_RS08130 and APZ15_RS08140 | -
citrate hydroxymutase | Citrate ⇌ Isocitrate | cytosol | 4.2.1.3 | APZ15_RS29550 and APZ15_RS19645 | -
(S,S)-Butane-2,3-diol:NAD+ oxidoreductase | NAD + (S,S)-2,3-Butanediol ⇌ NADH + H+ + (S)-Acetoin | cytosol | - | APZ15_RS30490 | -
carbamate hydro-lyase | H2O + Cyanate → Carbamate | cytosol | 4.2.1.104 | APZ15_RS26610 | -
DNA replication | → DNA replication | cytosol | - | APZ15_RS01750 and APZ15_RS14090 and APZ15_RS19840 and APZ15_RS03850 and APZ15_RS17145 and APZ15_RS00040 and APZ15_RS15090 and APZ15_RS11315 and APZ15_RS14410 and APZ15_RS11050 and APZ15_RS06855 and APZ15_RS04485 and APZ15_RS15100 and APZ15_RS03845 and APZ15_RS16915 and APZ15_RS03840 and APZ15_RS17150 and APZ15_RS08900 | -
rxn12008 | Isopentenyldiphosphate + all-trans-Heptaprenyl diphosphate → PPi + H+ + Farnesylfarnesylgeraniol | cytosol | 2.5.1.- | APZ15_RS06470 | -
aminopeptidase | H2O + gly-asp-L ⇌ Glycine + L-Aspartate | cytosol | 3.4.13.18 | (APZ15_RS15070 and APZ15_RS09470) or APZ15_RS00165 or APZ15_RS08775 or APZ15_RS18225 or APZ15_RS18225 | -
Gly-Phe aminopeptidase | H2O + Gly-Phe ⇌ Glycine + L-Phenylalanine | cytosol | 3.4.11.2 | (APZ15_RS15070 and APZ15_RS09470) or APZ15_RS00165 or APZ15_RS08775 or APZ15_RS18225 or APZ15_RS18225 | -
aminopeptidase | H2O + L-alanylglycine ⇌ Glycine + L-Alanine | cytosol | 3.4.13.18 | (APZ15_RS15070 and APZ15_RS09470) or APZ15_RS00165 or APZ15_RS08775 or APZ15_RS18225 or APZ15_RS18225 | -
Gly-Try aminopeptidase | H2O + Gly-Tyr ⇌ Glycine + L-Tyrosine | cytosol | 3.4.11.2 | (APZ15_RS15070 and APZ15_RS09470) or APZ15_RS00165 or APZ15_RS08775 or APZ15_RS18225 or APZ15_RS18225 | -
aminopeptidase | H2O + Gly-Gln ⇌ Glycine + L-Glutamine | cytosol | 3.4.13.18 | (APZ15_RS15070 and APZ15_RS09470) or APZ15_RS00165 or APZ15_RS08775 or APZ15_RS18225 or APZ15_RS18225 | -
Gly-Cys aminopeptidase | H2O + Gly-Cys ⇌ Glycine + L-Cysteine | cytosol | 3.4.11.2 | (APZ15_RS15070 and APZ15_RS09470) or APZ15_RS00165 or APZ15_RS08775 or APZ15_RS18225 or APZ15_RS18225 | -
methionyl aminopeptidase | H2O + gly-glu-L ⇌ L-Glutamate + Glycine | cytosol | - | (APZ15_RS15070 and APZ15_RS09470) or APZ15_RS00165 or APZ15_RS08775 or APZ15_RS18225 or APZ15_RS18225 | -
10-Formyltetrahydrofolate:L-glutamate ligase (ADP-forming) | ATP + L-Glutamate + 10-Formyltetrahydrofolate → ADP + Phosphate + H+ + 10-Formyl-THF-L-glutamate | cytosol | 6.3.2.12, 6.3.2.17 | APZ15_RS19445 | -
methionyl aminopeptidase | H2O + ala-L-glu-L ⇌ L-Glutamate + L-Alanine | cytosol | - | (APZ15_RS15070 and APZ15_RS09470) or APZ15_RS00165 or APZ15_RS08775 or APZ15_RS18225 or APZ15_RS18225 | -
4-Hydroxy-L-glutamate:2-oxoglutarate aminotransferase | 2-Oxoglutarate + 4-Hydroxy-L-glutamate ⇌ L-Glutamate + 4-Hydroxy-2-oxoglutarate | cytosol | 2.6.1.23 | APZ15_RS29825 and APZ15_RS04530 and APZ15_RS17755 and APZ15_RS16460 and APZ15_RS16370 and APZ15_RS37035 and APZ15_RS37045 and APZ15_RS30220 and APZ15_RS31755 and APZ15_RS22805 and APZ15_RS18805 | -
gamma-glutamyltranspeptidase family protein | L-Glutamate + H+ + L-3-Cyanoalanine → H2O + CO2 + gamma-Glutamyl-3-aminopropiononitrile | cytosol | 2.3.2.2 | APZ15_RS33195 and APZ15_RS01265 and APZ15_RS02295 and APZ15_RS18130 and APZ15_RS29165 | -
methionyl aminopeptidase | H2O + ala-L-Thr-L ⇌ L-Alanine + L-Threonine | cytosol | - | (APZ15_RS15070 and APZ15_RS09470) or APZ15_RS00165 or APZ15_RS08775 or APZ15_RS18225 or APZ15_RS18225 | -
aminopeptidase | H2O + Ala-Gln ⇌ L-Alanine + L-Glutamine | cytosol | 3.4.13.18 | (APZ15_RS15070 and APZ15_RS09470) or APZ15_RS00165 or APZ15_RS08775 or APZ15_RS18225 or APZ15_RS18225 | -
aminopeptidase | H2O + ala-L-asp-L ⇌ L-Alanine + L-Aspartate | cytosol | 3.4.13.18 | (APZ15_RS15070 and APZ15_RS09470) or APZ15_RS00165 or APZ15_RS08775 or APZ15_RS18225 or APZ15_RS18225 | -
aminopeptidase | H2O + Ala-His ⇌ L-Alanine + L-Histidine | cytosol | 3.4.13.18 | (APZ15_RS15070 and APZ15_RS09470) or APZ15_RS00165 or APZ15_RS08775 or APZ15_RS18225 or APZ15_RS18225 | -
methionyl aminopeptidase | H2O + H+ + met-L-ala-L ⇌ L-Alanine + L-Methionine | cytosol | - | (APZ15_RS15070 and APZ15_RS09470) or APZ15_RS00165 or APZ15_RS08775 or APZ15_RS18225 or APZ15_RS18225 | -
aminopeptidase | H2O + Gly-Met ⇌ Glycine + L-Methionine | cytosol | 3.4.13.18 | (APZ15_RS15070 and APZ15_RS09470) or APZ15_RS00165 or APZ15_RS08775 or APZ15_RS18225 or APZ15_RS18225 | -
Gly-Leu aminopeptidase | H2O + Gly-Leu ⇌ Glycine + L-Leucine | cytosol | 3.4.11.2 | (APZ15_RS15070 and APZ15_RS09470) or APZ15_RS00165 or APZ15_RS08775 or APZ15_RS18225 or APZ15_RS18225 | -
methionyl aminopeptidase | H2O + gly-asn-L ⇌ Glycine + L-Asparagine | cytosol | - | (APZ15_RS15070 and APZ15_RS09470) or APZ15_RS00165 or APZ15_RS08775 or APZ15_RS18225 or APZ15_RS18225 | -
L-phenylalanine,tetrahydrobiopterin:oxygen oxidoreductase(4-hydroxylating) | O2 + L-Phenylalanine + Tetrahydrobiopterin → L-Tyrosine + 4a-Hydroxytetrahydrobiopterin | cytosol | 1.14.16.1 | APZ15_RS04330 | -
4a-hydroxytetrahydrobiopterin hydro-lyase | 4a-Hydroxytetrahydrobiopterin ⇌ H2O + Dihydrobiopterin | cytosol | 4.2.1.96 | APZ15_RS04325 | -
NAD kinase (dTTP) | NAD + TTP ⇌ NADP + H+ + dTDP | cytosol | 2.7.1.23 | APZ15_RS07305 | -
palmitoyl-lipoteichoic acid synthesis (n=24), linked, N-acetylglucosamine substituted | 24 UDP-N-acetylglucosamine + Palmitoyllipoteichoic acid (n=24), linked, unsubstituted ⇌ 24 UDP + Palmitoyllipoteichoic acid (n=24), linked, N-acetyl-D-glucosamine | cytosol | 2.7.8.- | APZ15_RS08130 and APZ15_RS08140 | -
methionyl aminopeptidase | H2O + gly-pro-L → Glycine + L-Proline | cytosol | - | (APZ15_RS15070 and APZ15_RS09470) or APZ15_RS00165 or APZ15_RS08775 or APZ15_RS18225 or APZ15_RS18225 | -
(S)-2-methylbutanoyl-CoA:oxygen 2,3-oxidoreductase | O2 + 2 2-Methylbutyryl-CoA → 2 H2O + 2 Tiglyl-CoA | cytosol | 1.3.99.2 | (APZ15_RS17935 and APZ15_RS22670 and APZ15_RS19255) or (APZ15_RS28135 and APZ15_RS13340) | -
FACOAL150(anteiso) | ATP + CoA + fa4 → PPi + AMP + fa4coa | cytosol | 6.2.1.3 | APZ15_RS25040 and APZ15_RS04470 and APZ15_RS32510 and APZ15_RS11505 and APZ15_RS06310 and APZ15_RS04515 and APZ15_RS34380 and APZ15_RS30840 and APZ15_RS34320 and APZ15_RS37950 and APZ15_RS27900 and APZ15_RS00705 and APZ15_RS37370 | -
anteisopentadecanoyl-lipoteichoic acid synthesis (n=24), linked, N-acetylglucosamine substituted | 24 UDP-N-acetylglucosamine + Anteisopentadecanoyllipoteichoic acid (n=24), linked, unsubstituted ⇌ 24 UDP + Anteisopentadecanoyllipoteichoic acid (n=24), linked, N-acetyl-D-glucosamine | cytosol | 2.7.8.- | APZ15_RS08130 and APZ15_RS08140 | -
NCAIR synthetase and NCAIR mutase | ATP + H2CO3 + AIR → ADP + Phosphate + H+ + 5'-Phosphoribosyl-4-carboxy-5-aminoimidazole | cytosol | - | APZ15_RS01015 and APZ15_RS01020 | -
FMN-dependent monooxygenase (hexanesulfonate) | O2 + FMNH2 + hexanesulfonate → H2O + FMN + H+ + Sulfite + hexanal | cytosol | - | APZ15_RS21700 and APZ15_RS11675 and APZ15_RS17700 and APZ15_RS31475 | -
14-methyl-trans-pentadec-2-enoyl-ACP:NAD+ oxidoreductase (A-specific) | NADH + H+ + 14-methyl-trans-pentadec-2-enoyl-ACP → NAD + 14-methyl-pentadecanoyl-ACP | cytosol | 1.3.1.0 | APZ15_RS21870 | -
4-amino-5-hydroxymethyl-2-methylpyrimidine synthetase | H2O + AIR ⇌ 0.5 O2 + Phosphate + H+ + Glycolaldehyde + Toxopyrimidine | cytosol | - | APZ15_RS09810 | -
Acetyl-CoA:carbon-dioxide ligase (ADP-forming) | Acetyl-CoA + Carboxybiotin-carboxyl-carrier protein → Malonyl-CoA + Holo-[carboxylase] | cytosol | 6.4.1.2 | APZ15_RS19450 and APZ15_RS15380 | -
10-methyl-trans-undec-2-enoyl-ACP:NAD+ oxidoreductase (A-specific) | NADH + H+ + 10-methyl-trans-undec-2-enoyl-ACP → NAD + 10-methyl-undecanoyl-ACP | cytosol | 1.3.1.0 | APZ15_RS21870 | -
10-methyl-undecanoyl-ACP:malonyl-[acyl-carrier-protein] C-acyltransferase (decarboxylating) | Malonyl-acyl-carrierprotein- + 10-methyl-undecanoyl-ACP → CO2 + ACP + 12-methyl-3-oxo-tridecanoyl-ACP | cytosol | 2.3.1.0 | APZ15_RS21940 and APZ15_RS09330 and APZ15_RS09310 | -
12-methyl-3-oxo-tridecanoyl-ACP:NADP+ oxidoreductase | NADPH + H+ + 12-methyl-3-oxo-tridecanoyl-ACP ⇌ NADP + 12-methyl-3-hydroxy-tridecanoyl-ACP | cytosol | 1.1.1.0 | APZ15_RS21260 and APZ15_RS37460 and APZ15_RS31085 and APZ15_RS34205 and APZ15_RS35820 and APZ15_RS31375 and APZ15_RS09320 and APZ15_RS37420 and APZ15_RS13255 and APZ15_RS37465 | -
6-methyl-trans-hept-2-enoyl-ACP:NAD+ oxidoreductase (A-specific) | NADH + H+ + 6-methyl-trans-hept-2-enoyl-ACP → NAD + 6-methyl-heptanoyl-ACP | cytosol | 1.3.1.0 | APZ15_RS21870 | -
6-methyl-heptanoyl-ACP:malonyl-[acyl-carrier-protein] C-acyltransferase (decarboxylating) | Malonyl-acyl-carrierprotein- + 6-methyl-heptanoyl-ACP → CO2 + ACP + 8-methyl-3-oxo-nonanoyl-ACP | cytosol | 2.3.1.0 | APZ15_RS09330 and APZ15_RS21940 and APZ15_RS09310 | -
8-methyl-3-oxo-nonanoyl-ACP:NADP+ oxidoreductase | NADPH + H+ + 8-methyl-3-oxo-nonanoyl-ACP ⇌ NADP + 8-methyl-3-hydroxy-nonanoyl-ACP | cytosol | 1.1.1.0 | APZ15_RS21260 and APZ15_RS37460 and APZ15_RS31085 and APZ15_RS34205 and APZ15_RS31375 and APZ15_RS35820 and APZ15_RS09320 and APZ15_RS37420 and APZ15_RS13255 and APZ15_RS37465 | -
guanylate kinase (GMP:dATP) | H+ + dATP + GMP ⇌ GDP + dADP | cytosol | - | APZ15_RS08665 | -
RNA transcription | → RNA transcription | cytosol | - | APZ15_RS03830 and APZ15_RS19830 and APZ15_RS05295 and APZ15_RS03060 and APZ15_RS22240 and APZ15_RS04275 and APZ15_RS11330 and APZ15_RS09375 and APZ15_RS09060 and APZ15_RS05465 and APZ15_RS05300 | -
Ferrocytochrome-c:oxygen oxidoreductase | O2 + 4 H+ + 4 Cytochrome c2+ ⇌ 2 H2O + 4 Cytochrome c3+ | cytosol | 1.7.2.1, 1.9.3.1 | APZ15_RS34985 or APZ15_RS02115 or APZ15_RS34990 or APZ15_RS34980 or APZ15_RS02110 or APZ15_RS34995 or APZ15_RS02095 | -
aldehyde dehydrogenase (aminoacetaldehyde, NAD) | H2O + NAD + Aminoacetaldehyde → NADH + Glycine + 2 H+ | cytosol | - | APZ15_RS17385 and APZ15_RS33100 and APZ15_RS34880 and APZ15_RS34010 and APZ15_RS23675 and APZ15_RS23275 and APZ15_RS25170 and APZ15_RS03270 and APZ15_RS38300 and APZ15_RS04605 and APZ15_RS27040 | -
aminopeptidase | H2O + Ala-Leu → L-Alanine + L-Leucine | cytosol | 3.4.13.18 | (APZ15_RS15070 and APZ15_RS09470) or APZ15_RS00165 or APZ15_RS08775 or APZ15_RS18225 or APZ15_RS18225 | -
FACOAL170(anteiso) | ATP + CoA + fa12 → PPi + AMP + fa12coa | cytosol | 6.2.1.3 | APZ15_RS04470 and APZ15_RS25040 and APZ15_RS32510 and APZ15_RS06310 and APZ15_RS11505 and APZ15_RS04515 and APZ15_RS34380 and APZ15_RS30840 and APZ15_RS34320 and APZ15_RS37950 and APZ15_RS27900 and APZ15_RS00705 and APZ15_RS37370 | -
2-octaprenyl-6-methoxyphenol hydroxylase | O2 + 2-Octaprenyl-6-methoxyphenol → H2O + 2-Octaprenyl-6-methoxy-1,4-benzoquinone | cytosol | - | APZ15_RS07045 | -
Protein biosynthesis | → Protein biosynthesis | cytosol | - | APZ15_RS11045 and APZ15_RS15390 and APZ15_RS06975 and APZ15_RS06480 and APZ15_RS05385 and APZ15_RS05430 and APZ15_RS11230 and APZ15_RS05355 and APZ15_RS15830 and APZ15_RS05470 and APZ15_RS00430 and APZ15_RS01370 and APZ15_RS15280 and APZ15_RS05360 and APZ15_RS05410 and APZ15_RS14305 and APZ15_RS05425 and APZ15_RS08560 and APZ15_RS14320 and APZ15_RS05345 and APZ15_RS11205 and APZ15_RS05365 and APZ15_RS05405 and APZ15_RS09300 and APZ15_RS00475 and APZ15_RS03550 and APZ15_RS17480 and APZ15_RS26215 and APZ15_RS06990 and APZ15_RS04765 and APZ15_RS05340 and APZ15_RS15375 and APZ15_RS00670 and APZ15_RS05310 and APZ15_RS15730 and APZ15_RS05390 and APZ15_RS05395 and APZ15_RS06475 and APZ15_RS02475 and APZ15_RS36240 and APZ15_RS05415 and APZ15_RS05335 and APZ15_RS11225 and APZ15_RS05420 and APZ15_RS05370 and APZ15_RS05330 and APZ15_RS06845 and APZ15_RS05290 and APZ15_RS27555 and APZ15_RS36820 and APZ15_RS05315 and APZ15_RS14010 and APZ15_RS14310 and APZ15_RS05455 and APZ15_RS00425 and APZ15_RS10880 and APZ15_RS15065 and APZ15_RS03835 and APZ15_RS09065 and APZ15_RS00020 and APZ15_RS03460 and APZ15_RS16610 and APZ15_RS05350 and APZ15_RS05445 and APZ15_RS05375 and APZ15_RS05450 and APZ15_RS05380 and APZ15_RS05285 and APZ15_RS11220 and APZ15_RS05400 and APZ15_RS06970 and APZ15_RS09050 and APZ15_RS19850 and APZ15_RS03450 and APZ15_RS03455 and APZ15_RS11215 and APZ15_RS37485 and APZ15_RS01485 and APZ15_RS05460 and APZ15_RS05280 and APZ15_RS14120 | -
FMNH2-dependent monooxygenase (butanesulfonate) | O2 + FMNH2 + butanesulfonate → H2O + FMN + H+ + Sulfite + Butanal | cytosol | 1.14.14.5 | APZ15_RS21700 and APZ15_RS17700 and APZ15_RS11675 and APZ15_RS31475 | -
acyl-CoA dehydrogenase (decanoyl-CoA) | NADH + H+ + (2E)-Decenoyl-CoA → NAD + Decanoyl-CoA | cytosol | - | APZ15_RS17935 and APZ15_RS22670 and APZ15_RS19255 | -
citrate oxaloacetate-lyase (forming acetate from the pro-S carboxymethyl group of citrate) | Citrate ⇌ Acetate + Oxaloacetate | cytosol | 4.1.3.6 | APZ15_RS35175 | -
2-Acetolactate methylmutase | ALCTT ⇌ 2-Oxo-3-hydroxyisovalerate | cytosol | 5.4.99.3 | APZ15_RS16650 | -
3-Oxooctodecanoyl-ACP:malonyl-[acyl-carrier-protein] C-acyltransferase (decarboxylating) | hexadecanoyl-acp + Malonyl-acyl-carrierprotein- → CO2 + ACP + 3-Oxooctodecanoyl-ACP | cytosol | 2.3.1.0 | APZ15_RS21940 and APZ15_RS09330 and APZ15_RS09310 | -
3-Hydroxyoctodecanoyl-ACP:NADP+ oxidoreductase | NADPH + H+ + 3-Oxooctodecanoyl-ACP ⇌ NADP + 3-Hydroxyoctodecanoyl-ACP | cytosol | 1.1.1.0 | APZ15_RS21260 and APZ15_RS37460 and APZ15_RS31085 and APZ15_RS34205 and APZ15_RS35820 and APZ15_RS31375 and APZ15_RS09320 and APZ15_RS37420 and APZ15_RS13255 and APZ15_RS37465 | -
isopentadecanoyl-lipoteichoic acid synthesis (n=24), linked, N-acetylglucosamine substituted | 24 UDP-N-acetylglucosamine + Isopentadecanoyllipoteichoic acid (n=24), linked, unsubstituted ⇌ 24 UDP + Isopentadecanoyllipoteichoic acid (n=24), linked, N-acetyl-D-glucosamine | cytosol | 2.7.8.- | APZ15_RS08130 and APZ15_RS08140 | -
rxn04132 | H2O + 5-Hydroxyisourate → CO2 + H+ + (R)-Allantoin | cytosol | - | - | -
D-mannose-6-phosphate aldose-ketose-isomerase | D-mannose-6-phosphate ⇌ D-fructose-6-phosphate | cytosol | 5.3.1.8 | APZ15_RS29480 and APZ15_RS23945 and APZ15_RS20165 and APZ15_RS17970 and APZ15_RS19535 and APZ15_RS08110 and APZ15_RS34225 and APZ15_RS27315 and APZ15_RS01185 | -
ATP:D-fructose 6-phosphotransferase | ATP + D-Fructose ⇌ ADP + H+ + D-fructose-6-phosphate | cytosol | 2.7.1.1, 2.7.1.4 | APZ15_RS11535 and APZ15_RS02780 and APZ15_RS00885 | -
D-glucose-6-phosphate aldose-ketose-isomerase | D-glucose-6-phosphate ⇌ D-fructose-6-phosphate | cytosol | 5.3.1.9 | APZ15_RS14530 | -
ATP:5-dehydro-2-deoxy-D-gluconate 6-phosphotransferase | ATP + DKH ⇌ ADP + H+ + DKHP | cytosol | - | APZ15_RS10935 and APZ15_RS10950 | -
isoheptadecanoyl-lipoteichoic acid synthesis (n=24), linked, N-acetylglucosamine substituted | 24 UDP-N-acetylglucosamine + Isoheptadecanoyllipoteichoic acid (n=24), linked, unsubstituted ⇌ 24 UDP + Isoheptadecanoyllipoteichoic acid (n=24), linked, N-acetyl-D-glucosamine | cytosol | 2.7.8.- | APZ15_RS08130 and APZ15_RS08140 | -
FACOAL140(ISO) | ATP + CoA + fa1 → PPi + AMP + fa1coa | cytosol | 6.2.1.3 | APZ15_RS25040 and APZ15_RS04470 and APZ15_RS32510 and APZ15_RS11505 and APZ15_RS06310 and APZ15_RS04515 and APZ15_RS34380 and APZ15_RS30840 and APZ15_RS34320 and APZ15_RS37950 and APZ15_RS27900 and APZ15_RS00705 and APZ15_RS37370 | -
beta-glucosidase (methyl-alpha-D-glucoside) | H2O + alpha-Methyl-D-glucoside ⇌ D-Glucose + Methanol | cytosol | 3.2.1.21 | APZ15_RS17365 | -
D-glucose aldose-ketose-isomerase | D-Glucose ⇌ D-Fructose | cytosol | 5.3.1.5 | APZ15_RS34610 | -
beta-glucosidase | H2O + beta-Methylglucoside ⇌ D-Glucose + Methanol | cytosol | 3.2.1.21 | APZ15_RS17365 | -
malonate carboxy-lyase (biotin-independent/biotin-dependent) | H+ + Malonate → CO2 + Acetate | cytosol | 4.1.1.88, 4.1.1.89 | APZ15_RS10075 and APZ15_RS10060 and APZ15_RS10065 and APZ15_RS10055 and APZ15_RS10070 | -
4-methyl-trans-pent-2-enoyl-ACP:NAD+ oxidoreductase (A-specific) | NADH + H+ + 4-methyl-trans-pent-2-enoyl-ACP → NAD + 4-methyl-pentanoyl-ACP | cytosol | 1.3.1.0 | APZ15_RS21870 | -
4-methyl-pentanoyl-ACP:malonyl-[acyl-carrier-protein] C-acyltransferase (decarboxylating) | Malonyl-acyl-carrierprotein- + 4-methyl-pentanoyl-ACP → CO2 + ACP + 6-methyl-3-oxo-heptanoyl-ACP | cytosol | 2.3.1.0 | APZ15_RS21940 and APZ15_RS09330 and APZ15_RS09310 | -
6-methyl-3-oxo-heptanoyl-ACP:NADP+ oxidoreductase | NADPH + H+ + 6-methyl-3-oxo-heptanoyl-ACP ⇌ NADP + 6-methyl-3-hydroxy-heptanoyl-ACP | cytosol | 1.1.1.0 | APZ15_RS21260 and APZ15_RS37460 and APZ15_RS31085 and APZ15_RS34205 and APZ15_RS31375 and APZ15_RS35820 and APZ15_RS09320 and APZ15_RS37420 and APZ15_RS13255 and APZ15_RS37465 | -
12-methyl-trans-tridec-2-enoyl-ACP:NAD+ oxidoreductase (A-specific) | NADH + H+ + 12-methyl-trans-tridec-2-enoyl-ACP → NAD + 12-methyl-tridecanoyl-ACP | cytosol | 1.3.1.0 | APZ15_RS21870 | -
12-methyl-tridecanoyl-ACP:malonyl-[acyl-carrier-protein] C-acyltransferase (decarboxylating) | Malonyl-acyl-carrierprotein- + 12-methyl-tridecanoyl-ACP → CO2 + ACP + 14-methyl-3-oxo-pentadecanoyl-ACP | cytosol | 2.3.1.0 | APZ15_RS21940 and APZ15_RS09330 and APZ15_RS09310 | -
14-methyl-3-oxo-pentadecanoyl-ACP:NADP+ oxidoreductase | NADPH + H+ + 14-methyl-3-oxo-pentadecanoyl-ACP ⇌ NADP + 14-methyl-3-hydroxy-pentadecanoyl-ACP | cytosol | 1.1.1.0 | APZ15_RS21260 and APZ15_RS37460 and APZ15_RS31085 and APZ15_RS34205 and APZ15_RS31375 and APZ15_RS35820 and APZ15_RS09320 and APZ15_RS37420 and APZ15_RS13255 and APZ15_RS37465 | -
Glycerone phosphate phosphohydrolase (alkaline optimum) | H2O + Glycerone-phosphate → Phosphate + Glycerone | cytosol | 3.1.3.1, 3.1.3.2 | APZ15_RS26420 and APZ15_RS26415 and APZ15_RS09710 | -
glycerol-3-phosphate: acyl-coa acyltransferase (16:0) | H+ + Glycerol-3-phosphate + Palmitoyl-CoA → CoA + 1-hexadecanoyl-sn-glycerol 3-phosphate | cytosol | 2.3.1.15 | APZ15_RS09305 and APZ15_RS00695 | -
palmitoyl-1-acylglycerol-3-phosphate O-acyltransferase | Palmitoyl-CoA + 1-hexadecanoyl-sn-glycerol 3-phosphate → CoA + 1,2-dihexadecanoyl-sn-glycerol 3-phosphate | cytosol | 2.3.1.51 | APZ15_RS10700 and APZ15_RS08050 | -
FACOAL170(ISO) | ATP + CoA + fa11 → PPi + AMP + fa11coa | cytosol | 6.2.1.3 | APZ15_RS04470 and APZ15_RS25040 and APZ15_RS32510 and APZ15_RS06310 and APZ15_RS11505 and APZ15_RS04515 and APZ15_RS34380 and APZ15_RS30840 and APZ15_RS34320 and APZ15_RS37950 and APZ15_RS27900 and APZ15_RS00705 and APZ15_RS37370 | -
stearoyl-lipoteichoic acid synthesis (n=24), linked, N-acetylglucosamine substituted | 24 UDP-N-acetylglucosamine + Stearoyllipoteichoic acid (n=24), linked, unsubstituted ⇌ 24 UDP + Stearoyllipoteichoic acid (n=24), linked, N-acetyl-D-glucosamine | cytosol | 2.7.8.- | APZ15_RS08130 and APZ15_RS08140 | -
FACOAL150(ISO) | ATP + CoA + fa3 → PPi + AMP + fa3coa | cytosol | 6.2.1.3 | APZ15_RS04470 and APZ15_RS25040 and APZ15_RS32510 and APZ15_RS06310 and APZ15_RS11505 and APZ15_RS04515 and APZ15_RS34380 and APZ15_RS30840 and APZ15_RS34320 and APZ15_RS37950 and APZ15_RS27900 and APZ15_RS00705 and APZ15_RS37370 | -
Dihydrolipoamide:NAD+ oxidoreductase | NAD + Dihydrolipoamide ⇌ NADH + H+ + Lipoamide | cytosol | 1.8.1.4 | APZ15_RS09900 or APZ15_RS11385 or (APZ15_RS15915 and APZ15_RS37905) | -
isohexadecanoyl-lipoteichoic acid synthesis (n=24), linked, N-acetylglucosamine substituted | 24 UDP-N-acetylglucosamine + Isohexadecanoyllipoteichoic acid (n=24), linked, unsubstituted ⇌ 24 UDP + Isohexadecanoyllipoteichoic acid (n=24), linked, N-acetyl-D-glucosamine | cytosol | 2.7.8.- | APZ15_RS08130 and APZ15_RS08140 | -
8-methyl-trans-non-2-enoyl-ACP:NAD+ oxidoreductase (A-specific) | NADH + H+ + 8-methyl-trans-non-2-enoyl-ACP → NAD + 8-methyl-nonanoyl-ACP | cytosol | 1.3.1.0 | APZ15_RS21870 | -
8-methyl-nonanoyl-ACP:malonyl-[acyl-carrier-protein] C-acyltransferase (decarboxylating) | Malonyl-acyl-carrierprotein- + 8-methyl-nonanoyl-ACP → CO2 + ACP + 10-methyl-3-oxo-undecanoyl-ACP | cytosol | 2.3.1.0 | APZ15_RS21940 and APZ15_RS09330 and APZ15_RS09310 | -
10-methyl-3-oxo-undecanoyl-ACP:NADP+ oxidoreductase | NADPH + H+ + 10-methyl-3-oxo-undecanoyl-ACP ⇌ NADP + 10-methyl-3-hydroxy-undecanoyl-ACP | cytosol | 1.1.1.0 | APZ15_RS21260 and APZ15_RS37460 and APZ15_RS31085 and APZ15_RS34205 and APZ15_RS31375 and APZ15_RS35820 and APZ15_RS09320 and APZ15_RS37420 and APZ15_RS13255 and APZ15_RS37465 | -
acyl-CoA dehydrogenase (dodecanoyl-CoA) | NADH + H+ + (2E)-Dodecenoyl-CoA → NAD + Lauroyl-CoA | cytosol | - | APZ15_RS17935 and APZ15_RS22670 and APZ15_RS19255 | -
rxn04133 | H2O + 5-Hydroxyisourate → CO2 + H+ + Allantoin | cytosol | - | - | -
Nomega,Nomega'-dimethyl-L-arginine dimethylamidohydrolase | H2O + NG,NG-Dimethyl-L-arginine → Citrulline + (CH3)2NH | cytosol | 3.5.3.18 | APZ15_RS19570 | -
Acetamide amidohydrolase | H2O + Acetamide → NH3 + Acetate | cytosol | 3.5.1.4 | APZ15_RS18090 and APZ15_RS10660 | -
myristoyl-lipoteichoic acid synthesis (n=24), linked, N-acetylglucosamine substituted | 24 UDP-N-acetylglucosamine + Myristoyllipoteichoic acid (n=24), linked, unsubstituted ⇌ 24 UDP + Myristoyllipoteichoic acid (n=24), linked, N-acetyl-D-glucosamine | cytosol | 2.7.8.- | APZ15_RS08130 and APZ15_RS08140 | -
protein-dithiol:NADP+ oxidoreductase | NADP + Protein dithiol ⇌ NADPH + H+ + Protein disulfide | cytosol | 1.8.1.8 | APZ15_RS05480 | -
Cystathionine L-homocysteine-lyase (deaminating) | H2O + Cystathionine → NH3 + Pyruvate + Homocysteine | cytosol | 4.4.1.8 | (APZ15_RS22035 and APZ15_RS13325 and APZ15_RS13770) or APZ15_RS37975 | -
2-Acetolactate pyruvate-lyase (carboxylating) | TPP + ALCTT ⇌ Pyruvate + 2-Hydroxyethyl-ThPP | cytosol | 2.2.1.6 | APZ15_RS16660 and APZ15_RS16655 | -
(S)-2-Aceto-2-hydroxybutanoate pyruvate-lyase (carboxylating) | 2-Oxobutyrate + 2-Hydroxyethyl-ThPP ⇌ TPP + 2-Aceto-2-hydroxybutanoate | cytosol | 2.2.1.6 | APZ15_RS16660 and APZ15_RS16655 | -
trans-Octodec-2-enoyl-ACP:NAD+ oxidoreductase (A-specific) | NADH + H+ + trans-Octodec-2-enoyl-ACP → NAD + Octodecanoyl-ACP | cytosol | 1.3.1.0 | APZ15_RS21870 | -
2-Methylpropanoyl-CoA:oxygen 2,3-oxidoreductase | O2 + 2 Isobutyryl-CoA → 2 H2O + 2 Methacrylyl-CoA | cytosol | 1.3.99.2 | APZ15_RS28135 and APZ15_RS13340 | -
Methylamine:(acceptor) oxidoreductase (deaminating) | H2O + Methanamine → NH3 + Formaldehyde + 2 H+ | cytosol | 1.4.99.3 | APZ15_RS27590 or (APZ15_RS27610 and APZ15_RS27605) | -
isotetradecanoyl-lipoteichoic acid synthesis (n=24), linked, N-acetylglucosamine substituted | 24 UDP-N-acetylglucosamine + Isotetradecanoyllipoteichoic acid (n=24), linked, unsubstituted ⇌ 24 UDP + Isotetradecanoyllipoteichoic acid (n=24), linked, N-acetyl-D-glucosamine | cytosol | 2.7.8.- | APZ15_RS08130 and APZ15_RS08140 | -
S-Adenosyl-L-methionine hydrolase | H+ + 5-Methylthioadenosine + L-Homoserine → H2O + S-Adenosyl-L-methionine | cytosol | 3.3.1.2 | - | -
Methyltransferase | S-Adenosyl-L-methionine + Tetrahydropteroyltri-L-glutamate → S-Adenosyl-homocysteine + H+ + 5-Methyltetrahydropteroyltri-L-glutamate | cytosol | 2.1.1.- | APZ15_RS22950 | -
menaquinone biosynthesis protein-related | 2-Oxoglutarate + H+ + Isochorismate → CO2 + Pyruvate + SHCHC | cytosol | 2.5.1.64, 4.1.1.71, 4.1.3.- | - | -
peptide-methionine:thioredoxin-disulfide S-oxidoreductase | H2O + trdox + Peptide-L-methionine ⇌ trdrd + Peptide-L-methionine (R)-S-oxide | cytosol | 1.8.4.12 | APZ15_RS33000 and APZ15_RS14490 | -
hydrogen peroxide reductase (thioredoxin) | H2O2 + trdrd → 2 H2O + trdox | cytosol | 1.11.1.- | APZ15_RS26015 and APZ15_RS26325 and APZ15_RS14095 | -